De Novo Triacylglycerol Biosynthesis TG(20:3(5Z,8Z,11Z)/22:6(4Z,7Z,10Z,13Z,16Z,19Z)/24:1(15Z)) (SMP0067945, PW068955)

Organism: Mus musculus
Category: Metabolic

Description
A triglyceride (TG, triacylglycerol, TAG, or triacylglyceride) is an ester derived from glycerol and three fatty acids. Triglycerides are the main constituents of body fat in humans and other animals, as well as vegetable fat. They are also present in the blood to enable the bidirectional transference of adipose fat and blood glucose from the liver, and are a major component of human skin oils (Wikipedia). De novo biosynthesis of triglycerides is also known as the phosphatidic acid pathway, and it is mainly associated with the liver and adipose tissue. All membrane-localized enzymes are coloured dark green in the image. First, dihydroxyacetone phosphate (or glycerone phosphate) from glycolysis is used by the cytosolic enzyme glycerol-3-phosphate dehydrogenase [NAD(+)] to synthesize sn-glycerol 3-phosphate. Second, the mitochondrial outer membrane enzyme glycerol-3-phosphate acyltransferase esterifies an acyl-group to the sn-1 position of sn-glycerol 3-phosphate to form 1-acyl-sn-glycerol 3-phosphate (lysophosphatidic acid or LPA). The next three steps are localized to the endoplasmic reticulum membrane. The enzyme 1-acyl-sn-glycerol-3-phosphate acyltransferase converts LPA into phosphatidic acid (1,2-diacyl-sn-glycerol 3-phosphate) by esterifying an acyl-group to the sn-2 position of the glycerol backbone. Next, magnesium-dependent phosphatidate phosphatase catalyzes the conversion of phosphatidic acid into diacylglycerol. Last, the enzyme diacylglycerol O-acyltransferase synthesizes triacylglycerol from diacylglycerol and a fatty acyl-CoA.

Reactions and transport
1. NADH + Dihydroxyacetone phosphate + Hydrogen Ion => NAD + Glycerol 3-phosphate; enzyme: Glycerol-3-phosphate dehydrogenase [NAD(+)], cytoplasmic (Gpd1)
2. Meadoyl-CoA + Glycerol 3-phosphate => Coenzyme A + LPA(20:3(5Z,8Z,11Z)/0:0); enzyme: Glycerol-3-phosphate acyltransferase 1, mitochondrial (Gpam)
3. Transport: LPA(20:3(5Z,8Z,11Z)/0:0) [Mitochondrial Outer Membrane] => LPA(20:3(5Z,8Z,11Z)/0:0) [Endoplasmic Reticulum Membrane]
4. Docosahexaenoyl-CoA + LPA(20:3(5Z,8Z,11Z)/0:0) => Coenzyme A + PA(20:3(5Z,8Z,11Z)/22:6(4Z,7Z,10Z,13Z,16Z,19Z)); enzyme: 1-acyl-sn-glycerol-3-phosphate acyltransferase beta (Agpat2)
5. PA(20:3(5Z,8Z,11Z)/22:6(4Z,7Z,10Z,13Z,16Z,19Z)) + Water => DG(20:3(5Z,8Z,11Z)/22:6(4Z,7Z,10Z,13Z,16Z,19Z)/0:0) + Phosphate; enzyme: Phosphatidate phosphatase LPIN1 (Lpin1)
6. DG(20:3(5Z,8Z,11Z)/22:6(4Z,7Z,10Z,13Z,16Z,19Z)/0:0) + Nervonoyl-CoA => Coenzyme A + TG(20:3(5Z,8Z,11Z)/22:6(4Z,7Z,10Z,13Z,16Z,19Z)/24:1(15Z)); enzyme: Diacylglycerol O-acyltransferase 1 (Dgat1)

Linked pathways
Glycolysis via Dihydroxyacetone phosphate

Proteins
Diacylglycerol O-acyltransferase 1 (Dgat1, Q9Z2A7); Glycerol-3-phosphate acyltransferase 1, mitochondrial (Gpam, Q61586); Phosphatidate phosphatase LPIN1 (Lpin1, Q91ZP3); 1-acyl-sn-glycerol-3-phosphate acyltransferase beta (Agpat2, Q8K3K7); Glycerol-3-phosphate dehydrogenase [NAD(+)], cytoplasmic (Gpd1, P13707)

Metabolites
Coenzyme A; DG(20:3(5Z,8Z,11Z)/22:6(4Z,7Z,10Z,13Z,16Z,19Z)/0:0); Dihydroxyacetone phosphate; Docosahexaenoyl-CoA; Glycerol 3-phosphate; Hydrogen Ion; LPA(20:3(5Z,8Z,11Z)/0:0); Meadoyl-CoA; NAD; NADH; Nervonoyl-CoA; PA(20:3(5Z,8Z,11Z)/22:6(4Z,7Z,10Z,13Z,16Z,19Z)); Phosphate; TG(20:3(5Z,8Z,11Z)/22:6(4Z,7Z,10Z,13Z,16Z,19Z)/24:1(15Z)); Water